Sphingolipid metabolism in Saccharomyces cerevisiae S288C
Subsystem of The Consensus Genome-Scale Metabolic Model of Yeast (hongzhonglu/digital_cell_course), a genome-scale metabolic model of Saccharomyces cerevisiae S288C. It holds 62 reactions and 2 genes.

- H2O + mannosylinositol phosphorylceramide A (C24) => ceramide-1 (C24) + mannose-1D-myo-inositol 1-phosphate in the endoplasmic reticulum. IPS phospholipase C (EC 3.1.4.-), encoded by ISC1 [YER019W]. PMID 11006294, 18296751.
- H2O + mannosylinositol phosphorylceramide A (C26) => ceramide-1 (C26) + mannose-1D-myo-inositol 1-phosphate in the endoplasmic reticulum. IPS phospholipase C (EC 3.1.4.-), encoded by ISC1 [YER019W]. PMID 11006294, 18296751.
- H2O + mannosylinositol phosphorylceramide B' (C24) => ceramide-2' (C24) + mannose-1D-myo-inositol 1-phosphate in the endoplasmic reticulum. IPS phospholipase C (EC 3.1.4.-), encoded by ISC1 [YER019W]. PMID 11006294, 18296751.
- H2O + mannosylinositol phosphorylceramide B' (C26) => ceramide-2' (C26) + mannose-1D-myo-inositol 1-phosphate in the endoplasmic reticulum. IPS phospholipase C (EC 3.1.4.-), encoded by ISC1 [YER019W]. PMID 11006294, 18296751.
- H2O + mannosylinositol phosphorylceramide B (C24) => ceramide-2 (C24) + mannose-1D-myo-inositol 1-phosphate in the endoplasmic reticulum. IPS phospholipase C (EC 3.1.4.-), encoded by ISC1 [YER019W]. PMID 11006294, 18296751.
- H2O + mannosylinositol phosphorylceramide B (C26) => ceramide-2 (C26) + mannose-1D-myo-inositol 1-phosphate in the endoplasmic reticulum. IPS phospholipase C (EC 3.1.4.-), encoded by ISC1 [YER019W]. PMID 11006294, 18296751.
- H2O + mannosylinositol phosphorylceramide C (C24) => ceramide-3 (C24) + mannose-1D-myo-inositol 1-phosphate in the endoplasmic reticulum. IPS phospholipase C (EC 3.1.4.-), encoded by ISC1 [YER019W]. PMID 11006294, 18296751.
- H2O + mannosylinositol phosphorylceramide C (C26) => ceramide-3 (C26) + mannose-1D-myo-inositol 1-phosphate in the endoplasmic reticulum. IPS phospholipase C (EC 3.1.4.-), encoded by ISC1 [YER019W]. PMID 11006294, 18296751.
- H2O + mannosylinositol phosphorylceramide D (C24) => ceramide-4 (C24) + mannose-1D-myo-inositol 1-phosphate in the endoplasmic reticulum. IPS phospholipase C (EC 3.1.4.-), encoded by ISC1 [YER019W]. PMID 11006294, 18296751.
- H2O + mannosylinositol phosphorylceramide D (C26) => ceramide-4 (C26) + mannose-1D-myo-inositol 1-phosphate in the endoplasmic reticulum. IPS phospholipase C (EC 3.1.4.-), encoded by ISC1 [YER019W]. PMID 11006294, 18296751.
- H2O + inositol phosphomannosylinositol phosphoceramide A (C24) => ceramide-1 (C24) + mannose-(1D-myo-inositol 1-phosphate)2 in the endoplasmic reticulum. IPS phospholipase C (EC 3.1.4.-), encoded by ISC1 [YER019W]. PMID 11006294, 18296751.
- H2O + inositol phosphomannosylinositol phosphoceramide A (C26) => ceramide-1 (C26) + mannose-(1D-myo-inositol 1-phosphate)2 in the endoplasmic reticulum. IPS phospholipase C (EC 3.1.4.-), encoded by ISC1 [YER019W]. PMID 11006294, 18296751.
- H2O + inositol phosphomannosylinositol phosphoceramide B' (C24) => ceramide-2' (C24) + mannose-(1D-myo-inositol 1-phosphate)2 in the endoplasmic reticulum. IPS phospholipase C (EC 3.1.4.-), encoded by ISC1 [YER019W]. PMID 11006294, 18296751.
- H2O + inositol phosphomannosylinositol phosphoceramide B' (C26) => ceramide-2' (C26) + mannose-(1D-myo-inositol 1-phosphate)2 in the endoplasmic reticulum. IPS phospholipase C (EC 3.1.4.-), encoded by ISC1 [YER019W]. PMID 11006294, 18296751.
- H2O + inositol phosphomannosylinositol phosphoceramide B (C24) => ceramide-2 (C24) + mannose-(1D-myo-inositol 1-phosphate)2 in the endoplasmic reticulum. IPS phospholipase C (EC 3.1.4.-), encoded by ISC1 [YER019W]. PMID 11006294, 18296751.
- H2O + inositol phosphomannosylinositol phosphoceramide B (C26) => ceramide-2 (C26) + mannose-(1D-myo-inositol 1-phosphate)2 in the endoplasmic reticulum. IPS phospholipase C (EC 3.1.4.-), encoded by ISC1 [YER019W]. PMID 11006294, 18296751.
- H2O + inositol phosphomannosylinositol phosphoceramide C (C24) => ceramide-3 (C24) + mannose-(1D-myo-inositol 1-phosphate)2 in the endoplasmic reticulum. IPS phospholipase C (EC 3.1.4.-), encoded by ISC1 [YER019W]. PMID 11006294, 18296751.
- H2O + inositol phosphomannosylinositol phosphoceramide C (C26) => ceramide-3 (C26) + mannose-(1D-myo-inositol 1-phosphate)2 in the endoplasmic reticulum. IPS phospholipase C (EC 3.1.4.-), encoded by ISC1 [YER019W]. PMID 11006294, 18296751.
- H2O + inositol phosphomannosylinositol phosphoceramide D (C24) => ceramide-4 (C24) + mannose-(1D-myo-inositol 1-phosphate)2 in the endoplasmic reticulum. IPS phospholipase C (EC 3.1.4.-), encoded by ISC1 [YER019W]. PMID 11006294, 18296751.
- H2O + inositol phosphomannosylinositol phosphoceramide D (C26) => ceramide-4 (C26) + mannose-(1D-myo-inositol 1-phosphate)2 in the endoplasmic reticulum. IPS phospholipase C (EC 3.1.4.-), encoded by ISC1 [YER019W]. PMID 11006294, 18296751.
- H2O + inositol-P-ceramide A (C24) => 1D-myo-inositol 3-phosphate + ceramide-1 (C24) + 2 H+ in the mitochondrion. IPS phospholipase C (EC 3.1.4.-), encoded by ISC1 [YER019W]. PMID 17880915, 18296751. model.S(606,481) curated (PR #222)
- H2O + inositol-P-ceramide A (C26) => 1D-myo-inositol 3-phosphate + ceramide-1 (C26) + 2 H+ in the mitochondrion. IPS phospholipase C (EC 3.1.4.-), encoded by ISC1 [YER019W]. PMID 17880915, 18296751. model.S(606,482) curated (PR #222)
- H2O + inositol-P-ceramide B' (C24) => 1D-myo-inositol 3-phosphate + ceramide-2' (C24) + 2 H+ in the mitochondrion. IPS phospholipase C (EC 3.1.4.-), encoded by ISC1 [YER019W]. PMID 17880915, 18296751. model.S(606,483) curated (PR #222)
- H2O + inositol-P-ceramide B' (C26) => 1D-myo-inositol 3-phosphate + ceramide-2' (C26) + 2 H+ in the mitochondrion. IPS phospholipase C (EC 3.1.4.-), encoded by ISC1 [YER019W]. PMID 17880915, 18296751. model.S(606,484) curated (PR #222)
- H2O + inositol-P-ceramide B (C24) => 1D-myo-inositol 3-phosphate + ceramide-2 (C24) + 2 H+ in the mitochondrion. IPS phospholipase C (EC 3.1.4.-), encoded by ISC1 [YER019W]. PMID 17880915, 18296751. model.S(606,485) curated (PR #222)
- H2O + inositol-P-ceramide B (C26) => 1D-myo-inositol 3-phosphate + ceramide-2 (C26) + 2 H+ in the mitochondrion. IPS phospholipase C (EC 3.1.4.-), encoded by ISC1 [YER019W]. PMID 17880915, 18296751. model.S(606,486) curated (PR #222)
- H2O + inositol-P-ceramide C (C24) => 1D-myo-inositol 3-phosphate + ceramide-3 (C24) + 2 H+ in the mitochondrion. IPS phospholipase C (EC 3.1.4.-), encoded by ISC1 [YER019W]. PMID 17880915, 18296751. model.S(606,487) curated (PR #222)
- H2O + inositol-P-ceramide C (C26) => 1D-myo-inositol 3-phosphate + ceramide-3 (C26) + 2 H+ in the mitochondrion. IPS phospholipase C (EC 3.1.4.-), encoded by ISC1 [YER019W]. PMID 17880915, 18296751. model.S(606,488) curated (PR #222)
- H2O + inositol-P-ceramide D (C24) => 1D-myo-inositol 3-phosphate + ceramide-4 (C24) + 2 H+ in the mitochondrion. IPS phospholipase C (EC 3.1.4.-), encoded by ISC1 [YER019W]. PMID 17880915, 18296751. model.S(606,489) curated (PR #222)
- H2O + inositol-P-ceramide D (C26) => 1D-myo-inositol 3-phosphate + ceramide-4 (C26) + 2 H+ in the mitochondrion. IPS phospholipase C (EC 3.1.4.-), encoded by ISC1 [YER019W]. PMID 17880915, 18296751. model.S(606,490) curated (PR #222)
- H2O + mannosylinositol phosphorylceramide A (C24) => ceramide-1 (C24) + mannose-1D-myo-inositol 1-phosphate in the mitochondrion. IPS phospholipase C (EC 3.1.4.-), encoded by ISC1 [YER019W]. PMID 17880915, 18296751.
- H2O + mannosylinositol phosphorylceramide A (C26) => ceramide-1 (C26) + mannose-1D-myo-inositol 1-phosphate in the mitochondrion. IPS phospholipase C (EC 3.1.4.-), encoded by ISC1 [YER019W]. PMID 17880915, 18296751.
- H2O + mannosylinositol phosphorylceramide B' (C24) => ceramide-2' (C24) + mannose-1D-myo-inositol 1-phosphate in the mitochondrion. IPS phospholipase C (EC 3.1.4.-), encoded by ISC1 [YER019W]. PMID 17880915, 18296751.
- H2O + mannosylinositol phosphorylceramide B' (C26) => ceramide-2' (C26) + mannose-1D-myo-inositol 1-phosphate in the mitochondrion. IPS phospholipase C (EC 3.1.4.-), encoded by ISC1 [YER019W]. PMID 17880915, 18296751.
- H2O + mannosylinositol phosphorylceramide B (C24) => ceramide-2 (C24) + mannose-1D-myo-inositol 1-phosphate in the mitochondrion. IPS phospholipase C (EC 3.1.4.-), encoded by ISC1 [YER019W]. PMID 17880915, 18296751.
- H2O + mannosylinositol phosphorylceramide B (C26) => ceramide-2 (C26) + mannose-1D-myo-inositol 1-phosphate in the mitochondrion. IPS phospholipase C (EC 3.1.4.-), encoded by ISC1 [YER019W]. PMID 17880915, 18296751.
- H2O + mannosylinositol phosphorylceramide C (C24) => ceramide-3 (C24) + mannose-1D-myo-inositol 1-phosphate in the mitochondrion. IPS phospholipase C (EC 3.1.4.-), encoded by ISC1 [YER019W]. PMID 17880915, 18296751.
- H2O + mannosylinositol phosphorylceramide C (C26) => ceramide-3 (C26) + mannose-1D-myo-inositol 1-phosphate in the mitochondrion. IPS phospholipase C (EC 3.1.4.-), encoded by ISC1 [YER019W]. PMID 17880915, 18296751.
- H2O + mannosylinositol phosphorylceramide D (C24) => ceramide-4 (C24) + mannose-1D-myo-inositol 1-phosphate in the mitochondrion. IPS phospholipase C (EC 3.1.4.-), encoded by ISC1 [YER019W]. PMID 17880915, 18296751.
- H2O + mannosylinositol phosphorylceramide D (C26) => ceramide-4 (C26) + mannose-1D-myo-inositol 1-phosphate in the mitochondrion. IPS phospholipase C (EC 3.1.4.-), encoded by ISC1 [YER019W]. PMID 17880915, 18296751.
- H2O + inositol phosphomannosylinositol phosphoceramide A (C24) => ceramide-1 (C24) + mannose-(1D-myo-inositol 1-phosphate)2 in the mitochondrion. IPS phospholipase C (EC 3.1.4.-), encoded by ISC1 [YER019W]. PMID 17880915, 18296751.
- H2O + inositol phosphomannosylinositol phosphoceramide A (C26) => ceramide-1 (C26) + mannose-(1D-myo-inositol 1-phosphate)2 in the mitochondrion. IPS phospholipase C (EC 3.1.4.-), encoded by ISC1 [YER019W]. PMID 17880915, 18296751.
- H2O + inositol phosphomannosylinositol phosphoceramide B' (C24) => ceramide-2' (C24) + mannose-(1D-myo-inositol 1-phosphate)2 in the mitochondrion. IPS phospholipase C (EC 3.1.4.-), encoded by ISC1 [YER019W]. PMID 17880915, 18296751.
- H2O + inositol phosphomannosylinositol phosphoceramide B' (C26) => ceramide-2' (C26) + mannose-(1D-myo-inositol 1-phosphate)2 in the mitochondrion. IPS phospholipase C (EC 3.1.4.-), encoded by ISC1 [YER019W]. PMID 17880915, 18296751.
- H2O + inositol phosphomannosylinositol phosphoceramide B (C24) => ceramide-2 (C24) + mannose-(1D-myo-inositol 1-phosphate)2 in the mitochondrion. IPS phospholipase C (EC 3.1.4.-), encoded by ISC1 [YER019W]. PMID 17880915, 18296751.
- H2O + inositol phosphomannosylinositol phosphoceramide B (C26) => ceramide-2 (C26) + mannose-(1D-myo-inositol 1-phosphate)2 in the mitochondrion. IPS phospholipase C (EC 3.1.4.-), encoded by ISC1 [YER019W]. PMID 17880915, 18296751.
- H2O + inositol phosphomannosylinositol phosphoceramide C (C24) => ceramide-3 (C24) + mannose-(1D-myo-inositol 1-phosphate)2 in the mitochondrion. IPS phospholipase C (EC 3.1.4.-), encoded by ISC1 [YER019W]. PMID 17880915, 18296751.
- H2O + inositol phosphomannosylinositol phosphoceramide C (C26) => ceramide-3 (C26) + mannose-(1D-myo-inositol 1-phosphate)2 in the mitochondrion. IPS phospholipase C (EC 3.1.4.-), encoded by ISC1 [YER019W]. PMID 17880915, 18296751.
- H2O + inositol phosphomannosylinositol phosphoceramide D (C24) => ceramide-4 (C24) + mannose-(1D-myo-inositol 1-phosphate)2 in the mitochondrion. IPS phospholipase C (EC 3.1.4.-), encoded by ISC1 [YER019W]. PMID 17880915, 18296751.
- H2O + inositol phosphomannosylinositol phosphoceramide D (C26) => ceramide-4 (C26) + mannose-(1D-myo-inositol 1-phosphate)2 in the mitochondrion. IPS phospholipase C (EC 3.1.4.-), encoded by ISC1 [YER019W]. PMID 17880915, 18296751.
- H2O + inositol-P-ceramide A (C24) => 1D-myo-inositol 1-phosphate + ceramide-1 (C24) + 2 H+ in the endoplasmic reticulum. IPS phospholipase C (EC 3.1.4.-), encoded by ISC1 [YER019W]. PMID 11006294, 18296751. model.S(602,511) curated (PR #222)
- H2O + inositol-P-ceramide A (C26) => 1D-myo-inositol 1-phosphate + ceramide-1 (C26) + 2 H+ in the endoplasmic reticulum. IPS phospholipase C (EC 3.1.4.-), encoded by ISC1 [YER019W]. PMID 11006294, 18296751. model.S(602,512) curated (PR #222)
- H2O + inositol-P-ceramide B' (C24) => 1D-myo-inositol 1-phosphate + ceramide-2' (C24) + 2 H+ in the endoplasmic reticulum. IPS phospholipase C (EC 3.1.4.-), encoded by ISC1 [YER019W]. PMID 11006294, 18296751. model.S(602,513) curated (PR #222)
- H2O + inositol-P-ceramide B' (C26) => 1D-myo-inositol 1-phosphate + ceramide-2' (C26) + 2 H+ in the endoplasmic reticulum. IPS phospholipase C (EC 3.1.4.-), encoded by ISC1 [YER019W]. PMID 11006294, 18296751. model.S(602,514) curated (PR #222)
- H2O + inositol-P-ceramide B (C24) => 1D-myo-inositol 1-phosphate + ceramide-2 (C24) + 2 H+ in the endoplasmic reticulum. IPS phospholipase C (EC 3.1.4.-), encoded by ISC1 [YER019W]. PMID 11006294, 18296751. model.S(602,515) curated (PR #222)
- H2O + inositol-P-ceramide B (C26) => 1D-myo-inositol 1-phosphate + ceramide-2 (C26) + 2 H+ in the endoplasmic reticulum. IPS phospholipase C (EC 3.1.4.-), encoded by ISC1 [YER019W]. PMID 11006294, 18296751. model.S(602,516) curated (PR #222)
- H2O + inositol-P-ceramide C (C24) => 1D-myo-inositol 1-phosphate + ceramide-3 (C24) + 2 H+ in the endoplasmic reticulum. IPS phospholipase C (EC 3.1.4.-), encoded by ISC1 [YER019W]. PMID 11006294, 18296751. model.S(602,517) curated (PR #222)
- H2O + inositol-P-ceramide C (C26) => 1D-myo-inositol 1-phosphate + ceramide-3 (C26) + 2 H+ in the endoplasmic reticulum. IPS phospholipase C (EC 3.1.4.-), encoded by ISC1 [YER019W]. PMID 11006294, 18296751. model.S(602,518) curated (PR #222)
- H2O + inositol-P-ceramide D (C24) => 1D-myo-inositol 1-phosphate + ceramide-4 (C24) + 2 H+ in the endoplasmic reticulum. IPS phospholipase C (EC 3.1.4.-), encoded by ISC1 [YER019W]. PMID 11006294, 18296751. model.S(602,519) curated (PR #222)
- H2O + inositol-P-ceramide D (C26) => 1D-myo-inositol 1-phosphate + ceramide-4 (C26) + 2 H+ in the endoplasmic reticulum. IPS phospholipase C (EC 3.1.4.-), encoded by ISC1 [YER019W]. PMID 11006294, 18296751. model.S(602,520) curated (PR #222)
- phytosphingosine 1-phosphate => 2-hydroxyhexadecanal + O-phosphoethanolamine in the endoplasmic reticulum. Phytosphingosine phosphate lyase (EC 4.1.2.27), encoded by DPL1 [YDR294C]. PMID 18296751, 9334171.
- sphinganine 1-phosphate => hexadecanal + O-phosphoethanolamine in the endoplasmic reticulum. sphinganine phosphate lyase (EC 4.1.2.27), encoded by DPL1 [YDR294C]. PMID 18296751, 9334171.